Folate biosynthesis in Nocardia donostiensis
Subsystem of 1538463.5 (emmamglass/ProbioticsAndWomensHealth), a genome-scale metabolic model of Nocardia donostiensis. It holds 14 reactions and 21 genes.
The model file names no subsystems; reactions are grouped by the subsystem or pathway that their identifiers have in BiGG, VMH, KEGG or MetaCyc, so a group may be only a fragment of its pathway.
The model names genes by KEGG entries, such as ncy:NOCYR_0020. These are probably homologs, not this organism's own genes.

reaction | equation | compartment | EC | gene rule | PMID
rxn20499_c: Aminodeoxychorismate Synthase | L-Glutamine + Chorismate ⇌ ADC + L-Glutamate | cytosol | 2.6.1.85 | ncy:NOCYR_0020 or noz:DMB37_31230 or rha:RHA1_ro06665 | -
rxn19488_c: 7,8-dihydrofolate synthetase | ATP + L-Glutamate + Dihydropteroate → ADP + Phosphate + H+ + Dihydrofolate | cytosol | 6.3.2.12, 6.3.2.17 | nah:F5544_11580 | -
rxn19071_c: Aminodeoxychorismate Lyase | ADC → ABEE + Pyruvate + H+ | cytosol | 4.1.3.38 | aori:SD37_22585 or aoi:AORI_4414 or aja:AJAP_16725 or nfa:NFA_5840 | -
rxn30380_c: (2-amino-4-hydroxy-7,8-dihydropteridin-6-yl)methyl-diphosphate:4-aminobenzoate 2-amino-4-hydroxydihydropteridine-6-methenyltransferase | 2-Amino-4-hydroxy-6-hydroxymethyl-7-8-dihydropteridinediphosphate + ABEE → Dihydropteroate + PPi | cytosol | 2.5.1.15 | ncy:NOCYR_0409 or ncy:NOCYR_4480 | -
rxn30369_c: 2-Amino-4-hydroxy-6-hydroxymethyl-7,8-dihydropteridine:4- | 6-hydroxymethyl dihydropterin + ABEE ⇌ H2O + Dihydropteroate | cytosol | 2.5.1.15 | ncy:NOCYR_0409 or ncy:NOCYR_4480 | -
rxn00302_c: Gtp 8,9-Hydrolase | H2O + GTP → Formamidopyrimidine nucleoside triphosphate + H+ | cytosol | 3.5.4.16 | nbr:O3I_002220 or fgo:C4N16_02485 | -
rxn03419_c: Formamidopyrimidine Nucleoside Triphosphate Amidohydrolase | H2O + Formamidopyrimidine nucleoside triphosphate ⇌ Formate + 2,5-Diaminopyrimidine nucleoside triphosphate + H+ | cytosol | 3.5.4.16 | nbr:O3I_002220 or fgo:C4N16_02485 | -
rxn03421_c: 2,5-Diaminopyrimidine Nucleoside Triphosphate Mutase | 2,5-Diaminopyrimidine nucleoside triphosphate ⇌ 2,5-Diamino-6-(5'-triphosphoryl-3',4'-trihydroxy-2'-oxopentyl)- amino-4-oxopyrimidine | cytosol | 3.5.4.16 | nbr:O3I_002220 or fgo:C4N16_02485 | -
rxn03174_c: 2-Amino-4-Hydroxy-6-(Erythro-1,2,3-Trihydroxypropyl) Dihydropteridine Triphosphate Hydrolase | 2,5-Diamino-6-(5'-triphosphoryl-3',4'-trihydroxy-2'-oxopentyl)- amino-4-oxopyrimidine → H2O + 7,8-Dihydroneopterin 3'-triphosphate | cytosol | 3.5.4.16 | nbr:O3I_002220 or fgo:C4N16_02485 | -
rxn03167_c: 2-Amino-4-Hydroxy-6-(Erythro-1,2,3-Trihydroxypropyl) Dihydropteridine Triphosphate Phosphohydrolase (Alkaline Optimum) | 7,8-Dihydroneopterin 3'-triphosphate + 3 H2O → Dihydroneopterin + 3 Phosphate + 2 H+ | cytosol | 3.1.3.1 | noz:DMB37_26355 or llm:llmg_1854 | -
rxn30368_c: Dihydroneopterin Aldolase | Dihydroneopterin ⇌ Glycolaldehyde + 6-hydroxymethyl dihydropterin | cytosol | 4.1.2.25 | noz:DMB37_23220 | -
rxn30396_c: 2-amino-4-hydroxy-6-hydroxymethyldihydropteridine diphosphokinase | ATP + 6-hydroxymethyl dihydropterin ⇌ AMP + 2 H+ + 2-Amino-4-hydroxy-6-hydroxymethyl-7-8-dihydropteridinediphosphate | cytosol | 2.7.6.3 | noz:DMB37_23225 | -
rxn24829_c: Molybdenum Cofactor Biosynthesis Protein 1 | H2O + GTP → 8-amino-2,12,12-trihydroxy-4,4a,5a,6,9,10,11,11a,12,12a-decahydro-[1,3,2]dioxaphosphinino[4',5':5,6]pyrano[3,2-g]pteridine 2-oxide + PPi + H+ | cytosol | 4.1.99.18 | man:A11S_838 or sphf:DM480_12420 or mtuh:I917_06110 or ncy:NOCYR_4081 | -
rxn02985_c: 6-Lactoyl-5,6,7,8-tetrahydropterin:NADP+ 2'-oxidoreductase | 6-Lactoyl-5,6,7,8-tetrahydropterin + NADP ⇌ 6-Pyruvoyltetrahydropterin + NADPH + H+ | cytosol | 1.1.1.153, 1.1.1.220 | ccro:CMC5_043940 | -